Nucleotide interconversion in Blautia torques ERR1022479
Subsystem of AGORA2 Blautia torques ERR1022479, a genome-scale metabolic model of Blautia torques ERR1022479, version 2.01. It holds 44 reactions and 60 genes.

1. Adenylate Kinase, EC 2.7.4.3
   AMP + ATP <-> 2 ADP  (cytosol)
   Genes: ERR1022479.contigs.RAST.CDS.5103 or ERR1022479.contigs.RAST.CDS.2903
   Rhea 12976; KEGG R00127; MetaNetX MNXR95450

2. adenylate kinase (Inorganic triphosphate), EC 2.7.4.3
   AMP + triphosphate(5-) <-> ADP + Diphosphate  (cytosol)
   Genes: ERR1022479.contigs.RAST.CDS.5103 or ERR1022479.contigs.RAST.CDS.2903
   MetaNetX MNXR480

3. Adenylate Cyclase, EC 4.6.1.1
   ATP -> 3,5-cyclic AMP(1-) + Diphosphate  (cytosol)
   Genes: ERR1022479.contigs.RAST.CDS.4289 or ERR1022479.contigs.RAST.CDS.4289
   Rhea 15392; KEGG R00089; MetaNetX MNXR95444

4. ADPribose Diphosphatase, EC 3.6.1.13
   ADPribose + H2O -> AMP + 2 H+ + alpha-D-Ribose 5-phosphate  (cytosol)
   Genes: ERR1022479.contigs.RAST.CDS.1159 or ERR1022479.contigs.RAST.CDS.4549 or ERR1022479.contigs.RAST.CDS.3469
   MetaNetX MNXR95480

5. Adenylosuccinate Synthase, EC 6.3.4.4
   L-aspartate + GTP + IMP -> N6-(1,2-Dicarboxyethyl)-AMP + GDP + 2 H+ + phosphate  (cytosol)
   Genes: ERR1022479.contigs.RAST.CDS.4714 or ERR1022479.contigs.RAST.CDS.3424 or ERR1022479.contigs.RAST.CDS.5444
   Rhea 15756; KEGG R01135; MetaNetX MNXR95495

6. 3, 5-Bisphosphate Nucleotidase, EC 3.1.3.7, 3.1.3.97
   H2O + adenosine 3,5-bismonophosphate(4-) -> AMP + phosphate  (cytosol)
   Rhea 10043; KEGG R00188; MetaNetX MNXR96321

7. ATPcytidine 5-Phosphotransferase, EC 2.7.1.213, 2.7.1.48
   ATP + Cytidine -> ADP + CMP + H+  (cytosol)
   Genes: ERR1022479.contigs.RAST.CDS.3097 or ERR1022479.contigs.RAST.CDS.2027
   Rhea 24677; KEGG R00513; MetaNetX MNXR97041

8. cytidine kinase (GTP), EC 2.7.1.213, 2.7.1.48
   Cytidine + GTP -> CMP + GDP + H+  (cytosol)
   Genes: ERR1022479.contigs.RAST.CDS.2027 or ERR1022479.contigs.RAST.CDS.3097
   Rhea 28165; KEGG R00517; MetaNetX MNXR97042

9. ITPcytidine 5-phosphotransferase, EC 2.7.4.14
   Cytidine + ITP(3-) -> CMP + H+ + IDP(3-)  (cytosol)
   Genes: ERR1022479.contigs.RAST.CDS.2988 or ERR1022479.contigs.RAST.CDS.4353 or ERR1022479.contigs.RAST.CDS.999 or ERR1022479.contigs.RAST.CDS.1583 or ERR1022479.contigs.RAST.CDS.1332 or ERR1022479.contigs.RAST.CDS.2177 or ERR1022479.contigs.RAST.CDS.195 or ERR1022479.contigs.RAST.CDS.355 or ERR1022479.contigs.RAST.CDS.1146 or ERR1022479.contigs.RAST.CDS.1669 or ERR1022479.contigs.RAST.CDS.2694 or ERR1022479.contigs.RAST.CDS.2808
   MetaNetX MNXR73711

10. Cytidylate Kinase (CMP), EC 2.7.4.14, 2.7.4.25
   ATP + CMP <-> ADP + CDP  (cytosol)
   Genes: ERR1022479.contigs.RAST.CDS.2808 or ERR1022479.contigs.RAST.CDS.2694 or ERR1022479.contigs.RAST.CDS.1669 or ERR1022479.contigs.RAST.CDS.1146 or ERR1022479.contigs.RAST.CDS.195 or ERR1022479.contigs.RAST.CDS.355 or ERR1022479.contigs.RAST.CDS.2177 or ERR1022479.contigs.RAST.CDS.1332 or ERR1022479.contigs.RAST.CDS.1583 or ERR1022479.contigs.RAST.CDS.999 or ERR1022479.contigs.RAST.CDS.4353 or ERR1022479.contigs.RAST.CDS.2988
   Rhea 11603; KEGG R00512; MetaNetX MNXR97047

11. Cytidylate Kinase (dCMP), EC 2.7.4.13, 2.7.4.14, 2.7.4.25
   ATP + dCMP <-> ADP + dCDP  (cytosol)
   Genes: ERR1022479.contigs.RAST.CDS.2177 or ERR1022479.contigs.RAST.CDS.195 or ERR1022479.contigs.RAST.CDS.355 or ERR1022479.contigs.RAST.CDS.1669 or ERR1022479.contigs.RAST.CDS.1146 or ERR1022479.contigs.RAST.CDS.2808 or ERR1022479.contigs.RAST.CDS.2694 or ERR1022479.contigs.RAST.CDS.2988 or ERR1022479.contigs.RAST.CDS.4353 or ERR1022479.contigs.RAST.CDS.1583 or ERR1022479.contigs.RAST.CDS.999 or ERR1022479.contigs.RAST.CDS.1332
   Rhea 25097; KEGG R01665; MetaNetX MNXR97053

12. Deoxyguanylate Kinase (dGMP:ATP), EC 2.7.4.12, 2.7.4.13, 2.7.4.8
   ATP + dGMP <-> ADP + dGDP  (cytosol)
   Genes: ERR1022479.contigs.RAST.CDS.3936 or ERR1022479.contigs.RAST.CDS.1617 or ERR1022479.contigs.RAST.CDS.4759 or ERR1022479.contigs.RAST.CDS.2402 or ERR1022479.contigs.RAST.CDS.520 or ERR1022479.contigs.RAST.CDS.683
   Rhea 12700; KEGG R02090; MetaNetX MNXR97320

13. Deoxyuridine Phosphorylase, EC 2.4.2.1, 2.4.2.2, 2.4.2.3, 2.4.2.4
   Deoxyuridine + phosphate <-> 2-Deoxy-D-ribose 1-phosphate + uracil  (cytosol)
   Genes: ERR1022479.contigs.RAST.CDS.717 or ERR1022479.contigs.RAST.CDS.663
   Rhea 22827; KEGG R02484; MetaNetX MNXR97818

14. IMP Dehydrogenase, EC 1.1.1.205
   H2O + IMP + NAD+ -> H+ + NADH + Xanthosine 5-phosphate  (cytosol)
   Genes: ERR1022479.contigs.RAST.CDS.4179 or ERR1022479.contigs.RAST.CDS.1657 or ERR1022479.contigs.RAST.CDS.3534
   Rhea 11711; KEGG R01130; MetaNetX MNXR100830

15. GMP Synthase, EC 6.3.5.2
   ATP + L-glutamine + H2O + Xanthosine 5-phosphate -> AMP + L-glutamate + GMP + 2 H+ + Diphosphate  (cytosol)
   Genes: ERR1022479.contigs.RAST.CDS.2807 or ERR1022479.contigs.RAST.CDS.4022 or ERR1022479.contigs.RAST.CDS.755
   Rhea 11683; KEGG R01231; MetaNetX MNXR100384

16. Guanylate Kinase (GMP:ATP), EC 2.7.4.8
   ATP + GMP <-> ADP + GDP  (cytosol)
   Genes: ERR1022479.contigs.RAST.CDS.2402 or ERR1022479.contigs.RAST.CDS.4759 or ERR1022479.contigs.RAST.CDS.3936 or ERR1022479.contigs.RAST.CDS.1617 or ERR1022479.contigs.RAST.CDS.683 or ERR1022479.contigs.RAST.CDS.520
   Rhea 20783; KEGG R00332; MetaNetX MNXR100144

17. guanylate kinase (GMPdATP), EC 2.7.4.8
   dATP + GMP <-> dADP + GDP  (cytosol)
   Genes: ERR1022479.contigs.RAST.CDS.3936 or ERR1022479.contigs.RAST.CDS.1617 or ERR1022479.contigs.RAST.CDS.2402 or ERR1022479.contigs.RAST.CDS.4759 or ERR1022479.contigs.RAST.CDS.683 or ERR1022479.contigs.RAST.CDS.520
   MetaNetX MNXR69139

18. ATP:AMP Phosphotransferase Ec:2.7.4.11
   ATP + dAMP(2-) <-> ADP + dADP  (cytosol)
   Genes: ERR1022479.contigs.RAST.CDS.2903 or ERR1022479.contigs.RAST.CDS.5103
   MetaNetX MNXR68634

19. 5-Nucleotidase (GMP), EC 3.1.3.5
   GMP + H2O -> Guanosine + phosphate  (cytosol)
   Genes: ERR1022479.contigs.RAST.CDS.1801 or ERR1022479.contigs.RAST.CDS.2370 or ERR1022479.contigs.RAST.CDS.4019
   Rhea 27717; KEGG R01227; MetaNetX MNXR100381

20. Guanosine ribohydrolase, EC 3.2.2.1
   Guanosine + H2O -> Guanine + D-ribose  (cytosol)
   Genes: ERR1022479.contigs.RAST.CDS.539
   MetaNetX MNXR69180

21. 5-Nucleotidase (XMP), EC 3.1.3.5
   H2O + Xanthosine 5-phosphate -> phosphate + xanthosine  (cytosol)
   Genes: ERR1022479.contigs.RAST.CDS.4019 or ERR1022479.contigs.RAST.CDS.1801 or ERR1022479.contigs.RAST.CDS.2370
   Rhea 28533; KEGG R02719; MetaNetX MNXR102029

22. Purine-Nucleoside Phosphorylase (Xanthosine), EC 2.4.2.-, 2.4.2.1
   phosphate + xanthosine <-> alpha-D-Ribose 1-phosphate + Xanthine  (cytosol)
   Genes: ERR1022479.contigs.RAST.CDS.717 or ERR1022479.contigs.RAST.CDS.663
   Rhea 27641; KEGG R02297; MetaNetX MNXR103349

23. Purine-Nucleoside Phosphorylase (Adenosine), EC 2.4.2.1
   Adenosine + phosphate <-> Adenine + alpha-D-Ribose 1-phosphate  (cytosol)
   Genes: ERR1022479.contigs.RAST.CDS.663 or ERR1022479.contigs.RAST.CDS.717
   Rhea 27645; KEGG R01561; MetaNetX MNXR103343

24. adenine deaminase, EC 3.5.4.2
   Adenine + H2O + H+ -> Hypoxanthine + Ammonium  (cytosol)
   Genes: ERR1022479.contigs.RAST.CDS.3683
   Rhea 23691; KEGG R01244; MetaNetX MNXR95443

25. hypoxanthine dehydrogenase, EC 1.17.1.4
   H2O + Hypoxanthine + NAD+ -> H+ + NADH + Xanthine  (cytosol)
   Genes: (ERR1022479.contigs.RAST.CDS.4097 or ERR1022479.contigs.RAST.CDS.4155 or ERR1022479.contigs.RAST.CDS.4972) or (ERR1022479.contigs.RAST.CDS.4971 or ERR1022479.contigs.RAST.CDS.4099) or (ERR1022479.contigs.RAST.CDS.4098 or ERR1022479.contigs.RAST.CDS.4970)
   Rhea 24673; KEGG R01768; MetaNetX MNXR100747

26. Xanthosine hydrolase, EC 3.2.2.8
   H2O + xanthosine -> D-ribose + Xanthine  (cytosol)
   Genes: ERR1022479.contigs.RAST.CDS.539
   MetaNetX MNXR70077

27. Inosine hydrolase, EC 3.2.2.8
   H2O + Inosine -> Hypoxanthine + D-ribose  (cytosol)
   Genes: ERR1022479.contigs.RAST.CDS.539
   MetaNetX MNXR69281

28. Nucleoside-Diphosphate Kinase (ATP:GDP), EC 2.7.4.6
   ATP + GDP <-> ADP + GTP  (cytosol)
   Rhea 27689; KEGG R00330; MetaNetX MNXR96119

29. Nucleoside-Diphosphate Kinase (ATP:UDP), EC 2.7.4.6
   ATP + UDP <-> ADP + UTP  (cytosol)
   Rhea 25101; KEGG R00156; MetaNetX MNXR101935

30. CTP Synthase (NH3), EC 6.3.4.2
   ATP + Ammonium + UTP -> ADP + CTP + 2 H+ + phosphate  (cytosol)
   Genes: ERR1022479.contigs.RAST.CDS.3351 or ERR1022479.contigs.RAST.CDS.2270
   Rhea 16600; KEGG R00571; MetaNetX MNXR96944

31. ribonucleoside-triphosphate reductase (CTP), EC 1.17.4.2
   CTP + Reduced thioredoxin -> dCTP + H2O + Oxidized thioredoxin  (cytosol)
   Genes: ERR1022479.contigs.RAST.CDS.5576 or ERR1022479.contigs.RAST.CDS.3226
   KEGG R02022; MetaNetX MNXR104076

32. UTPcytidine 5-phosphotransferase, EC 2.7.1.48
   Cytidine + UTP -> CMP + H+ + UDP  (cytosol)
   Genes: ERR1022479.contigs.RAST.CDS.2027 or ERR1022479.contigs.RAST.CDS.3097
   MetaNetX MNXR73672

33. ribonucleoside-triphosphate reductase (UTP), EC 1.17.4.2
   Reduced thioredoxin + UTP -> dUTP + H2O + Oxidized thioredoxin  (cytosol)
   Genes: ERR1022479.contigs.RAST.CDS.5576 or ERR1022479.contigs.RAST.CDS.3226
   KEGG R02023; MetaNetX MNXR104079

34. 5-Nucleotidase (dAMP), EC 3.1.3.5, 3.1.3.89
   dAMP(2-) + H2O -> 2-deoxyadenosine + phosphate  (cytosol)
   Genes: ERR1022479.contigs.RAST.CDS.1801 or ERR1022479.contigs.RAST.CDS.2370 or ERR1022479.contigs.RAST.CDS.4019
   Rhea 29374; KEGG R02088; MetaNetX MNXR102036

35. Deoxyadenosine Deaminase, EC 3.5.4.4
   2-deoxyadenosine + H2O + H+ -> Deoxyinosine + Ammonium  (cytosol)
   Genes: ERR1022479.contigs.RAST.CDS.664 or ERR1022479.contigs.RAST.CDS.37 or ERR1022479.contigs.RAST.CDS.719
   Rhea 28193; KEGG R02556; MetaNetX MNXR97076

36. 5-Nucleotidase (AMP), EC 3.1.3.5
   AMP + H2O -> Adenosine + phosphate  (cytosol)
   Genes: ERR1022479.contigs.RAST.CDS.2370 or ERR1022479.contigs.RAST.CDS.1801 or ERR1022479.contigs.RAST.CDS.4019
   Rhea 29378; KEGG R00183; MetaNetX MNXR102037

37. 5-Nucleotidase (dGMP), EC 3.1.3.5, 3.1.3.89
   dGMP + H2O -> Deoxyguanosine + phosphate  (cytosol)
   Genes: ERR1022479.contigs.RAST.CDS.4019 or ERR1022479.contigs.RAST.CDS.1801 or ERR1022479.contigs.RAST.CDS.2370
   Rhea 29382; KEGG R01968; MetaNetX MNXR102038

38. ribonucleoside-triphosphate reductase (ATP), EC 1.17.4.2
   ATP + Reduced thioredoxin -> dATP + H2O + Oxidized thioredoxin  (cytosol)
   Genes: ERR1022479.contigs.RAST.CDS.3226 or ERR1022479.contigs.RAST.CDS.5576
   KEGG R02014; MetaNetX MNXR104070

39. ribonucleoside-triphosphate reductase (GTP), EC 1.17.4.2
   GTP + Reduced thioredoxin -> dGTP + H2O + Oxidized thioredoxin  (cytosol)
   Genes: ERR1022479.contigs.RAST.CDS.5576 or ERR1022479.contigs.RAST.CDS.3226
   KEGG R02020; MetaNetX MNXR104073

40. Sulfate Adenylyltransferase, EC 2.7.7.4
   ATP + H+ + sulfate -> 5-adenylyl sulfate(2-) + Diphosphate  (cytosol)
   Genes: ERR1022479.contigs.RAST.CDS.3500 or ERR1022479.contigs.RAST.CDS.3499
   KEGG R00529; MetaNetX MNXR104240

41. Thymidylate Synthase, EC 2.1.1.45
   dUMP + 5,10-Methylenetetrahydrofolate -> 7,8-Dihydrofolate + dTMP  (cytosol)
   Genes: ERR1022479.contigs.RAST.CDS.4490 or ERR1022479.contigs.RAST.CDS.4408
   KEGG R02101; MetaNetX MNXR104889

42. DTMP Kinase, EC 2.7.4.12, 2.7.4.13, 2.7.4.9
   ATP + dTMP -> ADP + dTDP  (cytosol)
   Rhea 13520; KEGG R02094; MetaNetX MNXR97804

43. Nucleoside-Diphosphate Kinase (ATP:dTDP), EC 2.7.4.6
   ATP + dTDP <-> ADP + dTTP  (cytosol)
   Rhea 27685; KEGG R02093; MetaNetX MNXR101937

44. UMP Kinase, EC 2.7.4.14, 2.7.4.22, 2.7.4.4
   ATP + UMP <-> ADP + UDP  (cytosol)
   KEGG R00158; MetaNetX MNXR105118